Glyoxylate Metabolism in an organism or community that the file does not name
Subsystem of 141 (SBRG/bigg_models), a genome-scale metabolic model of an organism or community that the file does not name. It holds 4 reactions and 4 genes.

reaction | equation | compartment | EC | gene rule | PMID
GLXCL: Glyoxalate carboligase | 2 Glyoxylate + H+ -> CO2 + 2-Hydroxy-3-oxopropanoate | cytosol | 4.1.1.47 | ECOK1_0490 | -
GLYCK: Glycerate kinase | (R)-Glycerate + ATP -> ADP + H+ + 3-Phospho-D-glycerate | cytosol | 2.7.1.31 | ECOK1_0496 | -
GLYCLTDx: Glycolate dehydrogenase (NAD) | Glyoxylate + H+ + NADH -> Glycolate + NAD+ | cytosol | 1.1.1.26, 1.1.1.29, 1.1.1.79 | ECOK1_3999 or ECOK1_1138 | -
GLYCLTDy: Glycolate dehydrogenase (NADP) | Glyoxylate + H+ + NADPH -> Glycolate + NADP+ | cytosol | 1.1.1.79 | ECOK1_1138 or ECOK1_3999 | -